One subsystem of HOT1A3_Genbank_annotations_parsed_by_Pathway_Tools_gapfill_model_SEED_model (wosnat/HOT1A3-model), a genome-scale metabolic model of an organism or community that the file does not name: 11 reactions and 12 genes.
The model file names no subsystems; reactions are grouped by the subsystem or pathway that their identifiers have in BiGG, VMH, KEGG or MetaCyc, so a group may be only a fragment of its pathway.

1. NADPH:NAD+ oxidoreductase (B-specific), EC 1.6.1.1, 1.6.1.2, 1.6.1.3
   NAD + NADPH → NADH + NADP  (cytosol_0)
   Genes: ACZ81_RS18905 or ACZ81_RS18910 or ACZ81_RS18900 or ACZ81_RS16255

2. ATP:NAD+ 2'-phosphotransferase, EC 2.7.1.23
   ATP + NAD ⇌ NADP + ADP + H+  (cytosol_0)
   Genes: ACZ81_RS06990

3. NAD+ phosphohydrolase, EC 3.6.1.22, 3.6.1.9
   H2O + NAD → AMP + 2 H+ + Nicotinamide ribonucleotide  (cytosol_0)
   Genes: ACZ81_RS18345

4. Nicotinamide ribonucleotide phosphohydrolase, EC 3.1.3.5
   H2O + Nicotinamide ribonucleotide → Phosphate + N-Ribosylnicotinamide  (cytosol_0)
   Genes: ACZ81_RS19360

5. L aspartate oxygen oxidoreductase, EC 1.4.3.16
   O2 + L-Aspartate → H2O2 + H+ + Iminoaspartate  (cytosol_0)
   Genes: ACZ81_RS13140

6. glycerone phosphate iminosuccinate alkyltransferase cyclizing, EC 2.5.1.72
   Glycerone-phosphate + Iminoaspartate → 2 H2O + Phosphate + Quinolinate  (cytosol_0)
   Genes: ACZ81_RS06460

7. Nicotinate nucleotide pyrophosphate phosphoribosyltransferase carboxylating, EC 2.4.2.19
   H+ + PRPP + Quinolinate → CO2 + PPi + Nicotinate ribonucleotide  (cytosol_0)
   Genes: ACZ81_RS14680

8. Nicotinate D-ribonucleotide phosphohydrolase, EC 3.1.3.5
   H2O + Nicotinate ribonucleotide → Phosphate + Nicotinate D-ribonucleoside  (cytosol_0)
   Genes: ACZ81_RS19360

9. ATP:nicotinamide-nucleotide adenylyltransferase, EC 2.7.7.1, 2.7.7.18
   ATP + Nicotinate ribonucleotide ⇌ PPi + Deamido-NAD  (cytosol_0)
   Genes: ACZ81_RS09325

10. Deamido-NAD+:L-glutamine amido-ligase (AMP-forming), EC 6.3.5.1
   H2O + ATP + L-Glutamine + Deamido-NAD → NAD + PPi + AMP + L-Glutamate + 2 H+  (cytosol_0)
   Genes: ACZ81_RS13180

11. deamido NAD plus ammonia ligase AMP forming, EC 6.3.1.5, 6.3.5.1
   ATP + NH3 + Deamido-NAD → NAD + PPi + AMP + 2 H+  (cytosol_0)
   Genes: ACZ81_RS13180

Subsystem: Nicotinate and nicotinamide metabolism